beta-Alanine metabolism in Moraxella catarrhalis RH4
Subsystem of 749219.3 (emmamglass/PATHGENN), a genome-scale metabolic model of Moraxella catarrhalis RH4. It holds 5 reactions and 9 genes.
The model file names no subsystems; reactions are grouped by the subsystem or pathway that their identifiers have in BiGG, VMH, KEGG or MetaCyc, so a group may be only a fragment of its pathway.
Identifiers like sld:T261_0279 are KEGG genes, often of other species, which seem to stand in for this genome's matching genes.

1. 3-aminopropanal:NAD+ oxidoreductase (rxn31895_c), EC 1.2.1.-, 1.2.1.19, 1.2.1.3
   3-Aminopropanal + H2O + NAD ⇌ beta-Alanine + NADH + 2 H+  (cytosol)
   Genes: sld:T261_0279

2. Pantoate:Beta-Alanine Ligase (Amp-Forming) (rxn35352_c), EC 6.3.2.1
   Pantoate + ATP + beta-Alanine → PPi + AMP + 2 H+ + PAN  (cytosol)
   Genes: mct:MCR_1833

3. 3-Hydroxypropionyl-CoA hydro-lyase (rxn32064_c), EC 4.2.1.116, 4.2.1.17
   3-Hydroxypropanoyl-CoA ⇌ H2O + Acrylyl-CoA  (cytosol)
   Genes: dex:HWD60_13890 or anx:ACH33_09500 or mct:MCR_0091

4. Propanoyl-Coa:(Acceptor) 2,3-Oxidoreductase (rxn32155_c), EC 1.3.99.3
   Acrylyl-CoA + FADH2 → Propionyl-CoA + FAD  (cytosol)
   Genes: rpc:RPC_0737 or hdn:Hden_1982 or bme:BMEII0495

5. L-Aspartate 1-Carboxy-Lyase (Beta-Alanine-Forming) (rxn00346_c), EC 4.1.1.11, 4.1.1.15
   L-Aspartate + H+ → beta-Alanine + CO2  (cytosol)
   Genes: mct:MCR_0854

Genes: sld:T261_0279, rpc:RPC_0737, hdn:Hden_1982, bme:BMEII0495, dex:HWD60_13890, anx:ACH33_09500, mct:MCR_0091, mct:MCR_0854, mct:MCR_1833